Lactobacillus plantarum ZJ316 (Tjmoutinho/Lactobacillus): Lysine biosynthesis
Organism: Lactiplantibacillus plantarum ZJ316
7 reactions and 4 genes.
The model file names no subsystems; reactions are grouped by the subsystem or pathway that their identifiers have in BiGG, VMH, KEGG or MetaCyc, so a group may be only a fragment of its pathway.

- H2O + N-acetyl-LL-2,6-diaminopimelate <=> Acetate + LL-2,6-Diaminopimelate in the cytosol. N6-Acetyl-LL-2,6-diaminoheptanedioate amidohydrolase (EC 3.5.1.47), encoded by 1284663_._3_._peg_._2218.
- LL-2,6-Diaminopimelate <=> meso-2,6-Diaminopimelate in the cytosol. LL-2,6-Diaminoheptanedioate 2-epimerase (EC 5.1.1.7), encoded by 1284663_._3_._peg_._2147.
- H+ + meso-2,6-Diaminopimelate <=> CO2 + L-Lysine in the cytosol. meso-2,6-diaminoheptanedioate carboxy-lyase (L-lysine-forming) (EC 4.1.1.20), encoded by 1284663_._3_._peg_._1686.
- ATP + meso-2,6-Diaminopimelate + UDP-N-acetylmuramoyl-L-alanyl-D-glutamate => ADP + Phosphate + H+ + UDP-N-acetylmuramoyl-L-alanyl-D-gamma-glutamyl-meso-2-6-diaminopimelate in the cytosol. UDP-N-acetylmuramoyl-L-alanyl-D-glutamate:(L)-meso-2,6-diaminoheptanedioate gamma-ligase (ADP-forming) (EC 6.3.2.13), no gene assigned.
- ATP + Ala-Ala + UDP-N-acetylmuramoyl-L-alanyl-D-gamma-glutamyl-meso-2-6-diaminopimelate => ADP + Phosphate + H+ + UDP-N-acetylmuramoyl-L-alanyl-D-glutamyl-6-carboxy-L-lysyl-D-alanyl- D-alanine in the cytosol. UDP-N-acetylmuramoyl-L-alanyl-D-glutamyl-meso-2,6-diaminoheptanedioate:D-alanyl-D-alanine ligase(ADP-forming) (EC 6.3.2.10, 6.3.2.15), no gene assigned.
- L-2-Amino-6-oxopimelate => H2O + H+ + tetrahydrodipicolinate in the cytosol. rxn03012 (EC 3.5.99.-), no gene assigned.
- H2O + Acetyl-CoA + tetrahydrodipicolinate <=> CoA + L-2-Acetamido-6-oxopimelate in the cytosol. Acetyl-CoA:L-2,3,4,5-tetrahydrodipicolinate N2-acetyltransferase (EC 2.3.1.89), encoded by 1284663_._3_._peg_._2219.